gapseq_com (YunliEricHsieh/IMIC): acetate and ATP formation from acetyl-CoA I
Organism: an organism or community that the file does not name
4 reactions and 6 genes.
The model file names no subsystems; reactions are grouped by the subsystem or pathway that their identifiers have in BiGG, VMH, KEGG or MetaCyc, so a group may be only a fragment of its pathway.

1. acetyl-CoA:phosphate acetyltransferase
   Acetyl-CoA-c0 + Phosphate-c0 => Acetylphosphate-c0 + CoA-c0  (c 8)
   Genes: HLX50_23620

2. acetyl-CoA:phosphate acetyltransferase
   Acetylphosphate-c0 + CoA-c0 => Acetyl-CoA-c0 + Phosphate-c0  (c 8)
   Genes: HLX50_12855 or HLX50_23230

3. ATP:acetate phosphotransferase
   Acetylphosphate-c0 + ADP-c0 => Acetate-c0 + ATP-c0  (c 8)
   Genes: HLX50_11865

4. ATP:acetate phosphotransferase
   Acetate-c0 + ATP-c0 => Acetylphosphate-c0 + ADP-c0  (c 8)
   Genes: HLX50_07990 or HLX50_22230